# Purine metabolism - Bifidobacterium animalis subsp. lactis BLC1
KEGG pathway bbc00230
Organism: Bifidobacterium animalis subsp. lactis BLC1 (Prokaryotes > Bacteria > Actinomycetota > Bifidobacterium)
Genes are placed on KEGG's reference pathway by orthology. The organism may not use every step.
Class: Metabolism > Nucleotide metabolism

## De novo purine biosynthesis, PRPP + glutamine => IMP (module M00048, complete in this genome)
Step 1: 5-Phospho-alpha-D-ribose 1-diphosphate + L-Glutamine => 5-Phosphoribosylamine. 5-Phosphoribosylamine + Diphosphate + L-Glutamate <=> L-Glutamine + 5-Phospho-alpha-D-ribose 1-diphosphate + H2O (R01072, EC 2.4.2.14). Catalysed by amidophosphoribosyltransferase: BLC1_0572.
Step 2: 5-Phosphoribosylamine => 5'-Phosphoribosylglycinamide. ATP + 5-Phosphoribosylamine + Glycine <=> ADP + Orthophosphate + 5'-Phosphoribosylglycinamide (R04144, EC 6.3.4.13). Catalysed by phosphoribosylamine---glycine ligase: BLC1_0570.
Step 3: 5'-Phosphoribosylglycinamide => 5'-Phosphoribosyl-N-formylglycinamide. Formate + ATP + 5'-Phosphoribosylglycinamide <=> ADP + Orthophosphate + 5'-Phosphoribosyl-N-formylglycinamide (R06974, EC 6.3.1.21). Catalysed by phosphoribosylglycinamide formyltransferase 2: BLC1_0587.
Step 4: 5'-Phosphoribosyl-N-formylglycinamide => 2-(Formamido)-N1-(5'-phosphoribosyl)acetamidine. ATP + 5'-Phosphoribosyl-N-formylglycinamide + L-Glutamine + H2O <=> ADP + Orthophosphate + 2-(Formamido)-N1-(5'-phosphoribosyl)acetamidine + L-Glutamate (R04463, EC 6.3.5.3). Catalysed by phosphoribosylformylglycinamidine synthase: BLC1_0585.
Step 5: 2-(Formamido)-N1-(5'-phosphoribosyl)acetamidine => Aminoimidazole ribotide. ATP + 2-(Formamido)-N1-(5'-phosphoribosyl)acetamidine <=> ADP + Orthophosphate + Aminoimidazole ribotide (R04208, EC 6.3.3.1). Catalysed by phosphoribosylformylglycinamidine cyclo-ligase: BLC1_0571.
Step 6: Aminoimidazole ribotide => 5-Carboxyamino-1-(5-phospho-D-ribosyl)imidazole. ATP + Aminoimidazole ribotide + HCO3- <=> ADP + Orthophosphate + 5-Carboxyamino-1-(5-phospho-D-ribosyl)imidazole (R07404, EC 6.3.4.18). Catalysed by 5-(carboxyamino)imidazole ribonucleotide synthase: BLC1_0566.
Step 7: 5-Carboxyamino-1-(5-phospho-D-ribosyl)imidazole <=> 1-(5-Phospho-D-ribosyl)-5-amino-4-imidazolecarboxylate (R07405, EC 5.4.99.18). Catalysed by 5-(carboxyamino)imidazole ribonucleotide mutase: BLC1_0565.
Step 8: 1-(5-Phospho-D-ribosyl)-5-amino-4-imidazolecarboxylate <=> 1-(5'-Phosphoribosyl)-5-amino-4-(N-succinocarboxamide)-imidazole. ATP + 1-(5-Phospho-D-ribosyl)-5-amino-4-imidazolecarboxylate + L-Aspartate <=> ADP + Orthophosphate + 1-(5'-Phosphoribosyl)-5-amino-4-(N-succinocarboxamide)-imidazole (R04591, EC 6.3.2.6). Catalysed by phosphoribosylaminoimidazole-succinocarboxamide synthase: BLC1_0586.
Step 9: 1-(5'-Phosphoribosyl)-5-amino-4-(N-succinocarboxamide)-imidazole <=> 1-(5'-Phosphoribosyl)-5-amino-4-imidazolecarboxamide. 1-(5'-Phosphoribosyl)-5-amino-4-(N-succinocarboxamide)-imidazole <=> Fumarate + 1-(5'-Phosphoribosyl)-5-amino-4-imidazolecarboxamide (R04559, EC 4.3.2.2). Catalysed by adenylosuccinate lyase: BLC1_0617.
Step 10: 1-(5'-Phosphoribosyl)-5-amino-4-imidazolecarboxamide => 1-(5'-Phosphoribosyl)-5-formamido-4-imidazolecarboxamide. 10-Formyltetrahydrofolate + 1-(5'-Phosphoribosyl)-5-amino-4-imidazolecarboxamide <=> Tetrahydrofolate + 1-(5'-Phosphoribosyl)-5-formamido-4-imidazolecarboxamide (R04560, EC 2.1.2.3). Catalysed by phosphoribosylaminoimidazolecarboxamide formyltransferase / IMP cyclohydrolase: BLC1_0778.
Step 11: 1-(5'-Phosphoribosyl)-5-formamido-4-imidazolecarboxamide <=> IMP. IMP + H2O <=> 1-(5'-Phosphoribosyl)-5-formamido-4-imidazolecarboxamide (R01127, EC 3.5.4.10). Catalysed by phosphoribosylaminoimidazolecarboxamide formyltransferase / IMP cyclohydrolase: BLC1_0778.

## Guanine ribonucleotide biosynthesis, IMP => GDP,GTP (module M00050, partly present)
Step 1: IMP => Xanthosine 5'-phosphate. IMP + NAD+ + H2O <=> Xanthosine 5'-phosphate + NADH + H+ (R01130, EC 1.1.1.205). Catalysed by IMP dehydrogenase: BLC1_0734, BLC1_0504.
Step 2: Xanthosine 5'-phosphate => GMP. ATP + Xanthosine 5'-phosphate + Ammonia <=> AMP + Diphosphate + GMP (R01230, EC 6.3.5.2). Catalysed by GMP synthase (glutamine-hydrolysing): BLC1_0928. Alternatively: ATP + Xanthosine 5'-phosphate + L-Glutamine + H2O <=> AMP + Diphosphate + GMP + L-Glutamate (R01231, EC 6.3.5.2). Catalysed by GMP synthase (glutamine-hydrolysing): BLC1_0928.
Step 3: GMP <=> GDP. ATP + GMP <=> ADP + GDP (R00332, EC 2.7.4.8). Catalysed by guanylate kinase: BLC1_0601.
Step 4: GDP <=> GTP. Reaction R00330. No gene is listed for this step.

## Adenine ribonucleotide degradation, AMP => Urate (module M00958, partly present)
Step 1: AMP => IMP. Reaction R00181. No gene is listed for this step.
Step 2: IMP => Inosine. IMP + H2O <=> Inosine + Orthophosphate (R01126, EC 3.1.3.5). Catalysed by 5'-nucleotidase: BLC1_0445.
Step 3: From the substrate of step 1: AMP => Adenosine. AMP + H2O <=> Adenosine + Orthophosphate (R00183, EC 3.1.3.5). Catalysed by 5'-nucleotidase: BLC1_0445.
Step 4: Adenosine => Inosine. Adenosine + H2O <=> Inosine + Ammonia (R01560, EC 3.5.4.4). Catalysed by purine-nucleoside/S-methyl-5'-thioadenosine phosphorylase / adenosine deaminase: BLC1_0318.
Step 5: Inosine <=> Hypoxanthine. Inosine + Orthophosphate <=> Hypoxanthine + alpha-D-Ribose 1-phosphate (R01863, EC 2.4.2.1). Catalysed by purine-nucleoside/S-methyl-5'-thioadenosine phosphorylase / adenosine deaminase: BLC1_0318.
Step 6: Hypoxanthine => Xanthine. Reaction R01768 or R01769. No gene is listed for this step.
Step 7: Xanthine => Urate. Reaction R02103 or R02107. No gene is listed for this step.

## Adenine ribonucleotide biosynthesis, IMP => ADP,ATP (module M00049, partly present)
Step 1: IMP => N6-(1,2-Dicarboxyethyl)-AMP. GTP + IMP + L-Aspartate <=> GDP + Orthophosphate + N6-(1,2-Dicarboxyethyl)-AMP (R01135, EC 6.3.4.4). Catalysed by adenylosuccinate synthase: BLC1_0120.
Step 2: N6-(1,2-Dicarboxyethyl)-AMP => AMP. N6-(1,2-Dicarboxyethyl)-AMP <=> Fumarate + AMP (R01083, EC 4.3.2.2). Catalysed by adenylosuccinate lyase: BLC1_0617.
Step 3: AMP <=> ADP. ATP + AMP <=> 2 ADP (R00127, EC 2.7.4.3). Catalysed by adenylate kinase: BLC1_0385.
Step 4: ADP <=> ATP. Reaction R00331. No gene is listed for this step.

## Guanine ribonucleotide degradation, GMP => Urate (module M00959, partly present)
Step 1: GMP => Guanosine. GMP + H2O <=> Guanosine + Orthophosphate (R01227, EC 3.1.3.5). Catalysed by 5'-nucleotidase: BLC1_0445.
Step 2: Guanosine <=> Guanine. Guanosine + Orthophosphate <=> Guanine + alpha-D-Ribose 1-phosphate (R02147, EC 2.4.2.1). Catalysed by purine-nucleoside/S-methyl-5'-thioadenosine phosphorylase / adenosine deaminase: BLC1_0318.
Step 3: Guanine => Xanthine. Reaction R01676. No gene is listed for this step.
Step 4: Xanthine => Urate. Reaction R02103 or R02107. No gene is listed for this step.

## Further reactions
D-Ribose 5-phosphate => 5-Phospho-alpha-D-ribose 1-diphosphate. ATP + D-Ribose 5-phosphate <=> AMP + 5-Phospho-alpha-D-ribose 1-diphosphate (R01049, EC 2.7.6.1). Catalysed by ribose-phosphate pyrophosphokinase: BLC1_0712, BLC1_1450.
1-(5'-Phosphoribosyl)-5-amino-4-imidazolecarboxamide <=> 5-Amino-4-imidazolecarboxyamide. 1-(5'-Phosphoribosyl)-5-amino-4-imidazolecarboxamide + Diphosphate <=> 5-Amino-4-imidazolecarboxyamide + 5-Phospho-alpha-D-ribose 1-diphosphate (R04378, EC 2.4.2.7). Catalysed by adenine phosphoribosyltransferase: BLC1_0782.
Adenine => Hypoxanthine. Adenine + H2O <=> Hypoxanthine + Ammonia (R01244, EC 3.5.4.2). Catalysed by adenine deaminase: BLC1_0918.
Hypoxanthine => IMP. IMP + Diphosphate <=> Hypoxanthine + 5-Phospho-alpha-D-ribose 1-diphosphate (R01132, EC 2.4.2.8). Catalysed by hypoxanthine phosphoribosyltransferase: BLC1_0475.
dAMP <=> dADP. ATP + dAMP <=> ADP + dADP (R01547, EC 2.7.4.3). Catalysed by adenylate kinase: BLC1_0385.
dAMP <=> Deoxyadenosine. dAMP + H2O <=> Deoxyadenosine + Orthophosphate (R02088, EC 3.1.3.5). Catalysed by 5'-nucleotidase: BLC1_0445.
AMP <=> Adenine. AMP + Diphosphate <=> Adenine + 5-Phospho-alpha-D-ribose 1-diphosphate (R00190, EC 2.4.2.7). Catalysed by adenine phosphoribosyltransferase: BLC1_0782.
Inosine => Hypoxanthine. Inosine + H2O <=> Hypoxanthine + D-Ribose (R01770, EC 3.2.2.2). Catalysed by inosine/uridine nucleosidase: BLC1_1394.
Adenosine <=> Adenine. Adenosine + Orthophosphate <=> Adenine + alpha-D-Ribose 1-phosphate (R01561, EC 2.4.2.1). Catalysed by purine-nucleoside/S-methyl-5'-thioadenosine phosphorylase / adenosine deaminase: BLC1_0318.
Xanthine => Xanthosine 5'-phosphate. Xanthosine 5'-phosphate + Diphosphate <=> Xanthine + 5-Phospho-alpha-D-ribose 1-diphosphate (R02142, EC 2.4.2.22, 2.4.2.8). Catalysed by hypoxanthine phosphoribosyltransferase: BLC1_0475; xanthine phosphoribosyltransferase: BLC1_0905.
Xanthosine 5'-phosphate => Xanthosine. Xanthosine 5'-phosphate + H2O <=> Xanthosine + Orthophosphate (R02719, EC 3.1.3.5). Catalysed by 5'-nucleotidase: BLC1_0445.
ADP => dADP. dADP + Thioredoxin disulfide + H2O <=> Thioredoxin + ADP (R02017, EC 1.17.4.1). Catalysed by ribonucleoside-diphosphate reductase alpha chain: BLC1_0313; ribonucleoside-diphosphate reductase beta chain: BLC1_0312.
ATP => dATP. ATP + Formate <=> dATP + CO2 + H2O (R11634, EC 1.1.98.6). Catalysed by ribonucleoside-triphosphate reductase (formate): BLC1_1273.
Guanine => GMP. GMP + Diphosphate <=> Guanine + 5-Phospho-alpha-D-ribose 1-diphosphate (R01229, EC 2.4.2.22, 2.4.2.8). Catalysed by hypoxanthine phosphoribosyltransferase: BLC1_0475; xanthine phosphoribosyltransferase: BLC1_0905.
GDP => dGDP. dGDP + Thioredoxin disulfide + H2O <=> GDP + Thioredoxin (R02019, EC 1.17.4.1). Catalysed by ribonucleoside-diphosphate reductase alpha chain: BLC1_0313; ribonucleoside-diphosphate reductase beta chain: BLC1_0312.
dGTP => dGMP. dGTP + H2O <=> dGMP + Diphosphate (R01855, EC 3.6.1.-). Catalysed by XTP/dITP diphosphohydrolase: BLC1_0277.
dGMP <=> Deoxyguanosine. dGMP + H2O <=> Deoxyguanosine + Orthophosphate (R01968, EC 3.1.3.5). Catalysed by 5'-nucleotidase: BLC1_0445.
dGMP <=> dGDP. ATP + dGMP <=> ADP + dGDP (R02090, EC 2.7.4.8). Catalysed by guanylate kinase: BLC1_0601.
N6-Succino-2-amino-2'-deoxyadenylate => dZMP. N6-Succino-2-amino-2'-deoxyadenylate <=> dZMP + Fumarate (R12851, EC 4.3.2.2). Catalysed by adenylosuccinate lyase: BLC1_0617.
dZMP => dZDP. dZMP + ATP <=> dZDP + ADP (R12852, EC 2.7.4.8). Catalysed by guanylate kinase: BLC1_0601.
GTP => Guanosine 3'-diphosphate 5'-triphosphate. ATP + GTP <=> AMP + Guanosine 3'-diphosphate 5'-triphosphate (R00429, EC 2.7.6.5). Catalysed by GTP diphosphokinase / guanosine-3',5'-bis(diphosphate) 3'-diphosphatase: BLC1_1046; GTP pyrophosphokinase: BLC1_1078.
Guanosine 3'-diphosphate 5'-triphosphate <=> Guanosine 3',5'-bis(diphosphate). Guanosine 3'-diphosphate 5'-triphosphate + H2O <=> Guanosine 3',5'-bis(diphosphate) + Orthophosphate (R03409, EC 3.6.1.11, 3.6.1.40). Catalysed by exopolyphosphatase / guanosine-5'-triphosphate,3'-diphosphate pyrophosphatase: BLC1_0970.
Guanosine 3',5'-bis(diphosphate) <=> GDP. Guanosine 3',5'-bis(diphosphate) + H2O <=> GDP + Diphosphate (R00336, EC 3.1.7.2). Catalysed by GTP diphosphokinase / guanosine-3',5'-bis(diphosphate) 3'-diphosphatase: BLC1_1046.
GTP => dGTP. GTP + Formate <=> dGTP + CO2 + H2O (R11633, EC 1.1.98.6). Catalysed by ribonucleoside-triphosphate reductase (formate): BLC1_1273.
ITP => IMP. ITP + H2O <=> IMP + Diphosphate (R00720, EC 3.6.1.66). Catalysed by XTP/dITP diphosphohydrolase: BLC1_0277.
ADP-ribose => D-Ribose 5-phosphate. ADP-ribose + H2O <=> AMP + D-Ribose 5-phosphate (R01054, EC 3.6.1.13, 3.6.1.-). Catalysed by ADP-ribose diphosphatase: BLC1_0940.
alpha-D-Ribose 1-phosphate <=> D-Ribose 5-phosphate (R01057, EC 5.4.2.2). Catalysed by phosphoglucomutase: BLC1_0407.
XTP => Xanthosine 5'-phosphate. XTP + H2O <=> Xanthosine 5'-phosphate + Diphosphate (R02720, EC 3.6.1.66). Catalysed by XTP/dITP diphosphohydrolase: BLC1_0277.
dITP => 2'-Deoxyinosine 5'-phosphate. dITP + H2O <=> 2'-Deoxyinosine 5'-phosphate + Diphosphate (R03531, EC 3.6.1.66). Catalysed by XTP/dITP diphosphohydrolase: BLC1_0277.

## Modules complete in this genome
De novo purine biosynthesis, PRPP + glutamine => IMP (M00048)
PRPP biosynthesis, ribose-5P => PRPP (M00005)
